One subsystem of output_orthofinder_from_HS (PaulineGHG/aucomana), a genome-scale metabolic model of an organism or community that the file does not name: 3 reactions and 3 genes.

1. nicotinate-nucleotide--dimethylbenzimidazole phosphoribosyltransferase
   β-nicotinate D-ribonucleotide + 5-methylbenzimidazole → 5-methylbenzimidazole ribotide phosphate + nicotinate + H+  (cytosol)
   Genes: c2477

2. cobalamin 5'-phosphate synthase
   adenosylcobinamide-GDP + 5-methylbenzimidazole ribotide phosphate → Coα-[α-(5-methylbenzimidazolyl)]-Coβ-adenosylcobamide 5'-phosphate + GMP + H+  (cytosol)
   Genes: c2478

3. alpha-ribazole phosphatase
   Coα-[α-(5-methylbenzimidazolyl)]-Coβ-adenosylcobamide 5'-phosphate + H2O → Coα-[α-(5-methylbenzimidazolyl)]-Coβ-adenosylcobamide + phosphate  (cytosol)
   Genes: c0729

Subsystem: 5-methylbenzimidazolyl adenosylcobamide biosynthesis from adenosylcobinamide-GDP